A KEGG organism pathway
Organism: Wolbachia endosymbiont of Brugia pahangi (Prokaryotes > Bacteria > Alphaproteobacteria > Wolbachia)
Genes are placed on KEGG's reference pathway by orthology. The organism may not use every step.

Reaction sequence 1
Step 1: 5-Phospho-alpha-D-ribose 1-diphosphate + L-Glutamine => 5-Phosphoribosylamine. 5-Phosphoribosylamine + Diphosphate + L-Glutamate <=> L-Glutamine + 5-Phospho-alpha-D-ribose 1-diphosphate + H2O (R01072, EC 2.4.2.14). Catalysed by amidophosphoribosyltransferase: purF (WBP_0593).
Step 2: 5-Phosphoribosylamine => 5'-Phosphoribosylglycinamide. ATP + 5-Phosphoribosylamine + Glycine <=> ADP + Orthophosphate + 5'-Phosphoribosylglycinamide (R04144, EC 6.3.4.13). Catalysed by phosphoribosylamine---glycine ligase: purD (WBP_0264).
Step 3: 5'-Phosphoribosylglycinamide => 5'-Phosphoribosyl-N-formylglycinamide. 10-Formyltetrahydrofolate + 5'-Phosphoribosylglycinamide <=> Tetrahydrofolate + 5'-Phosphoribosyl-N-formylglycinamide (R04325, EC 2.1.2.2). Catalysed by phosphoribosylglycinamide formyltransferase 1: purN (WBP_0326).
Step 4: 5'-Phosphoribosyl-N-formylglycinamide => 2-(Formamido)-N1-(5'-phosphoribosyl)acetamidine. ATP + 5'-Phosphoribosyl-N-formylglycinamide + L-Glutamine + H2O <=> ADP + Orthophosphate + 2-(Formamido)-N1-(5'-phosphoribosyl)acetamidine + L-Glutamate (R04463, EC 6.3.5.3). Catalysed by phosphoribosylformylglycinamidine synthase subunit PurQ / glutaminase: WBP_0620; phosphoribosylformylglycinamidine synthase subunit PurSL: WBP_0573.
Step 5: 2-(Formamido)-N1-(5'-phosphoribosyl)acetamidine => Aminoimidazole ribotide. ATP + 2-(Formamido)-N1-(5'-phosphoribosyl)acetamidine <=> ADP + Orthophosphate + Aminoimidazole ribotide (R04208, EC 6.3.3.1). Catalysed by phosphoribosylformylglycinamidine cyclo-ligase: purM (WBP_0626).
Step 6: Aminoimidazole ribotide => 5-Carboxyamino-1-(5-phospho-D-ribosyl)imidazole. ATP + Aminoimidazole ribotide + HCO3- <=> ADP + Orthophosphate + 5-Carboxyamino-1-(5-phospho-D-ribosyl)imidazole (R07404, EC 6.3.4.18). Catalysed by 5-(carboxyamino)imidazole ribonucleotide synthase: purK (WBP_0047).
Step 7: 5-Carboxyamino-1-(5-phospho-D-ribosyl)imidazole <=> 1-(5-Phospho-D-ribosyl)-5-amino-4-imidazolecarboxylate (R07405, EC 5.4.99.18). Catalysed by 5-(carboxyamino)imidazole ribonucleotide mutase: purE (WBP_0344).
Step 8: 1-(5-Phospho-D-ribosyl)-5-amino-4-imidazolecarboxylate <=> 1-(5'-Phosphoribosyl)-5-amino-4-(N-succinocarboxamide)-imidazole. ATP + 1-(5-Phospho-D-ribosyl)-5-amino-4-imidazolecarboxylate + L-Aspartate <=> ADP + Orthophosphate + 1-(5'-Phosphoribosyl)-5-amino-4-(N-succinocarboxamide)-imidazole (R04591, EC 6.3.2.6). Catalysed by phosphoribosylaminoimidazole-succinocarboxamide synthase: purC (WBP_0625).
Step 9: 1-(5'-Phosphoribosyl)-5-amino-4-(N-succinocarboxamide)-imidazole <=> 1-(5'-Phosphoribosyl)-5-amino-4-imidazolecarboxamide. 1-(5'-Phosphoribosyl)-5-amino-4-(N-succinocarboxamide)-imidazole <=> Fumarate + 1-(5'-Phosphoribosyl)-5-amino-4-imidazolecarboxamide (R04559, EC 4.3.2.2). Catalysed by adenylosuccinate lyase: purB (WBP_0212).
Step 10: 1-(5'-Phosphoribosyl)-5-amino-4-imidazolecarboxamide => 1-(5'-Phosphoribosyl)-5-formamido-4-imidazolecarboxamide. 10-Formyltetrahydrofolate + 1-(5'-Phosphoribosyl)-5-amino-4-imidazolecarboxamide <=> Tetrahydrofolate + 1-(5'-Phosphoribosyl)-5-formamido-4-imidazolecarboxamide (R04560, EC 2.1.2.3). Catalysed by phosphoribosylaminoimidazolecarboxamide formyltransferase / IMP cyclohydrolase: purH (WBP_0336).
Step 11: 1-(5'-Phosphoribosyl)-5-formamido-4-imidazolecarboxamide <=> IMP. IMP + H2O <=> 1-(5'-Phosphoribosyl)-5-formamido-4-imidazolecarboxamide (R01127, EC 3.5.4.10). Catalysed by phosphoribosylaminoimidazolecarboxamide formyltransferase / IMP cyclohydrolase: purH.

Reaction sequence 2
Step 1: IMP => Xanthosine 5'-phosphate. IMP + NAD+ + H2O <=> Xanthosine 5'-phosphate + NADH + H+ (R01130, EC 1.1.1.205). Catalysed by IMP dehydrogenase: guaB (WBP_0180).
Step 2: Xanthosine 5'-phosphate => GMP. ATP + Xanthosine 5'-phosphate + Ammonia <=> AMP + Diphosphate + GMP (R01230, EC 6.3.5.2). Catalysed by GMP synthase (glutamine-hydrolysing): guaA (WBP_0293). Alternatively: ATP + Xanthosine 5'-phosphate + L-Glutamine + H2O <=> AMP + Diphosphate + GMP + L-Glutamate (R01231, EC 6.3.5.2). Catalysed by GMP synthase (glutamine-hydrolysing): guaA.
Step 3: GMP <=> GDP. ATP + GMP <=> ADP + GDP (R00332, EC 2.7.4.8). Catalysed by guanylate kinase: gmk (WBP_0104).
Step 4: GDP <=> GTP. ATP + GDP <=> ADP + GTP (R00330, EC 2.7.4.6). Catalysed by nucleoside-diphosphate kinase: WBP_0853.

Reaction sequence 3
Step 1: IMP => N6-(1,2-Dicarboxyethyl)-AMP. GTP + IMP + L-Aspartate <=> GDP + Orthophosphate + N6-(1,2-Dicarboxyethyl)-AMP (R01135, EC 6.3.4.4). Catalysed by adenylosuccinate synthase: purA (WBP_0571).
Step 2: N6-(1,2-Dicarboxyethyl)-AMP => AMP. N6-(1,2-Dicarboxyethyl)-AMP <=> Fumarate + AMP (R01083, EC 4.3.2.2). Catalysed by adenylosuccinate lyase: purB.
Step 3: AMP <=> ADP. ATP + AMP <=> 2 ADP (R00127, EC 2.7.4.3). Catalysed by adenylate kinase: WBP_0447.
Step 4: ADP <=> ATP. ATP + NDP <=> ADP + Nucleoside triphosphate (R00331, EC 2.7.4.6). Catalysed by nucleoside-diphosphate kinase: WBP_0853.

Reaction sequence 4
Step 1: ADP => dADP. dADP + Thioredoxin disulfide + H2O <=> Thioredoxin + ADP (R02017, EC 1.17.4.1). Catalysed by ribonucleoside-diphosphate reductase alpha chain: WBP_0815; ribonucleoside-diphosphate reductase beta chain: WBP_0577.
Step 2: dADP <=> dATP. ATP + dADP <=> ADP + dATP (R01137, EC 2.7.4.6). Catalysed by nucleoside-diphosphate kinase: WBP_0853.
Step 3: New starting compound: GDP => dGDP. dGDP + Thioredoxin disulfide + H2O <=> GDP + Thioredoxin (R02019, EC 1.17.4.1). Catalysed by ribonucleoside-diphosphate reductase alpha chain: WBP_0815; ribonucleoside-diphosphate reductase beta chain: WBP_0577.
Step 4: dGDP <=> dGTP. ATP + dGDP <=> ADP + dGTP (R01857, EC 2.7.4.6). Catalysed by nucleoside-diphosphate kinase: WBP_0853.
Step 5: New starting compound: CDP => dCDP. dCDP + Thioredoxin disulfide + H2O <=> Thioredoxin + CDP (R02024, EC 1.17.4.1). Catalysed by ribonucleoside-diphosphate reductase alpha chain: WBP_0815; ribonucleoside-diphosphate reductase beta chain: WBP_0577.
Step 6: dCDP => dCTP. ATP + dCDP <=> ADP + dCTP (R02326, EC 2.7.4.6). Catalysed by nucleoside-diphosphate kinase: WBP_0853.
Step 7: New starting compound: UDP => dUDP. dUDP + Thioredoxin disulfide + H2O <=> Thioredoxin + UDP (R02018, EC 1.17.4.1). Catalysed by ribonucleoside-diphosphate reductase alpha chain: WBP_0815; ribonucleoside-diphosphate reductase beta chain: WBP_0577.
Step 8: dUDP => dUTP. ATP + dUDP <=> ADP + dUTP (R02331, EC 2.7.4.6). Catalysed by nucleoside-diphosphate kinase: WBP_0853.

Further reactions
IMP => Inosine. IMP + H2O <=> Inosine + Orthophosphate (R01126, EC 3.1.3.5). Catalysed by 5'/3'-nucleotidase: surE (WBP_0142).
AMP => Adenosine. AMP + H2O <=> Adenosine + Orthophosphate (R00183, EC 3.1.3.5). Catalysed by 5'/3'-nucleotidase: surE.
GMP => Guanosine. GMP + H2O <=> Guanosine + Orthophosphate (R01227, EC 3.1.3.5). Catalysed by 5'/3'-nucleotidase: surE.
D-Ribose 5-phosphate => 5-Phospho-alpha-D-ribose 1-diphosphate. ATP + D-Ribose 5-phosphate <=> AMP + 5-Phospho-alpha-D-ribose 1-diphosphate (R01049, EC 2.7.6.1). Catalysed by ribose-phosphate pyrophosphokinase: prs (WBP_0081).
dAMP <=> dADP. ATP + dAMP <=> ADP + dADP (R01547, EC 2.7.4.3). Catalysed by adenylate kinase: WBP_0447.
dAMP <=> Deoxyadenosine. dAMP + H2O <=> Deoxyadenosine + Orthophosphate (R02088, EC 3.1.3.5). Catalysed by 5'/3'-nucleotidase: surE.
Xanthosine 5'-phosphate => Xanthosine. Xanthosine 5'-phosphate + H2O <=> Xanthosine + Orthophosphate (R02719, EC 3.1.3.5). Catalysed by 5'/3'-nucleotidase: surE.
dGMP <=> Deoxyguanosine. dGMP + H2O <=> Deoxyguanosine + Orthophosphate (R01968, EC 3.1.3.5). Catalysed by 5'/3'-nucleotidase: surE.
dGMP <=> dGDP. ATP + dGMP <=> ADP + dGDP (R02090, EC 2.7.4.8). Catalysed by guanylate kinase: gmk.
N6-Succino-2-amino-2'-deoxyadenylate => dZMP. N6-Succino-2-amino-2'-deoxyadenylate <=> dZMP + Fumarate (R12851, EC 4.3.2.2). Catalysed by adenylosuccinate lyase: purB.
dZMP => dZDP. dZMP + ATP <=> dZDP + ADP (R12852, EC 2.7.4.8). Catalysed by guanylate kinase: gmk.
dZDP => dZTP. dZDP + ATP <=> dZTP + ADP (R12853, EC 2.7.4.6). Catalysed by nucleoside-diphosphate kinase: WBP_0853.
dGTP => Deoxyguanosine. dGTP + H2O <=> Deoxyguanosine + Triphosphate (R01856, EC 3.1.5.1). Catalysed by dGTPase: dgt (WBP_0030).
IDP <=> ITP. ATP + IDP <=> ADP + ITP (R00722, EC 2.7.4.6). Catalysed by nucleoside-diphosphate kinase: WBP_0853.
dIDP <=> dITP. ATP + dIDP <=> ADP + dITP (R03530, EC 2.7.4.6). Catalysed by nucleoside-diphosphate kinase: WBP_0853.
3'-AMP => Adenosine. 3'-AMP + H2O <=> Adenosine + Orthophosphate (R01562, EC 3.1.3.6). Catalysed by 5'/3'-nucleotidase: surE.
Guanosine 3'-phosphate => Guanosine. Guanosine 3'-phosphate + H2O <=> Guanosine + Orthophosphate (R02148, EC 3.1.3.6). Catalysed by 5'/3'-nucleotidase: surE.

Name of this pathway: Purine metabolism - Wolbachia endosymbiont of Brugia pahangi
KEGG pathway web00230
Class: Metabolism > Nucleotide metabolism

Modules complete in this genome
De novo purine biosynthesis, PRPP + glutamine => IMP (M00048)
Adenine ribonucleotide biosynthesis, IMP => ADP,ATP (M00049)
Guanine ribonucleotide biosynthesis, IMP => GDP,GTP (M00050)
Deoxyribonucleotide biosynthesis, ADP/GDP/CDP/UDP => dATP/dGTP/dCTP/dUTP (M00053)
PRPP biosynthesis, ribose-5P => PRPP (M00005)
